Tryptophan metabolism in Corynebacterium diphtheriae bv. mitis str. ISS 3319
Subsystem of 1450520.3 (emmamglass/ProbioticsAndWomensHealth), a genome-scale metabolic model of Corynebacterium diphtheriae bv. mitis str. ISS 3319. It holds 8 reactions and 8 genes.
The model file names no subsystems; reactions are grouped by the subsystem or pathway that their identifiers have in BiGG, VMH, KEGG or MetaCyc, so a group may be only a fragment of its pathway.
Identifiers like lagg:B0E33_10030 are KEGG genes, often of other species, which seem to stand in for this genome's matching genes.

1. Indole Acetamide Hydrolase (rxn38702_c), EC 3.5.1.4
   Indole-3-acetamide + H2O → Indoleacetate + NH3  (cytosol)
   Genes: lagg:B0E33_10030 or cmd:B841_12100

2. Hydorogen-peroxide:hydrogen-peroxide oxidoreductase (rxn11962_c), EC 1.11.1.21, 1.11.1.6
   2 3-Hydroxyanthranilate + 4 O2 → 2 O2- + Cinnavalininate + 2 H2O2 + 2 H+  (cytosol)
   Genes: rsa:RSal33209_0845 or cds:CDC7B_0234

3. 2-Oxoadipate Dehydrogenase Complex (rxn33618_c), EC 1.2.4.2, 1.8.1.4, 2.3.1.61
   NAD + CoA + 2-Oxoadipate ⇌ Glutaryl-CoA + NADH + CO2  (cytosol)
   Genes: cdi:DIP1002

4. Arylformamidase (rxn34212_c), EC 3.5.1.9
   N-Formylkynurenine + H2O ⇌ L-Kynurenine + Formate + H+  (cytosol)
   Genes: htq:FRZ44_18740

5. Aryl-formylamine amidohydrolase (rxn03362_c), EC 3.5.1.9
   5-Hydroxy-N-formylkynurenine + H2O ⇌ 5-Hydroxykynurenine + Formate + H+  (cytosol)
   Genes: htq:FRZ44_18740

6. N-Formylanthranilate amidohydrolase (rxn00729_c), EC 3.5.1.9
   Formylanthranilate + H2O ⇌ Formate + H+ + Anthranilate  (cytosol)
   Genes: htq:FRZ44_18740

7. 2-Amino-3-carboxymuconate semialdehyde carboxy-lyase (rxn03003_c), EC 4.1.1.45
   2-Amino-3-carboxymuconate semialdehyde + H+ → 2-Aminomuconate semialdehyde + CO2  (cytosol)
   Genes: cee:CENDO_11020

8. 2-Aminomuconate Aminohydrolase (rxn02743_c), EC 3.5.99.5
   o-Aminomuconate + H2O → 4-Oxalocrotonate + NH3  (cytosol)
   Genes: sufl:FIL70_14010